KBase model GCF_000008805.1: Pyrimidine metabolism
Organism: Neisseria meningitidis MC58
31 reactions and 29 genes.
The model file names no subsystems; reactions are grouped by the subsystem or pathway that their identifiers have in BiGG, VMH, KEGG or MetaCyc, so a group may be only a fragment of its pathway.

1. ATP:CMP phosphotransferase, EC 2.7.4.14, 2.7.4.25
   ATP + CMP + H+ <=> ADP + CDP  (cytosol)
   Genes: NMB1300

2. 2'-Deoxycytidine diphosphate:oxidized-thioredoxin 2'-oxidoreductase, EC 1.17.4.1
   CDP + trdrd => H2O + dCDP + trdox  (cytosol)
   Genes: NMB1288 or NMB1291

3. ATP:dCDP phosphotransferase, EC 2.7.4.6
   ATP + dCDP <=> ADP + dCTP  (cytosol)
   Genes: NMB1307

4. dCTP aminohydrolase, EC 3.5.4.13
   H2O + H+ + dCTP => NH3 + dUTP  (cytosol)
   Genes: NMB0849

5. ATP:dUDP phosphotransferase, EC 2.7.4.6
   ATP + dUDP <=> ADP + dUTP  (cytosol)
   Genes: NMB1307

6. dUTP nucleotidohydrolase, EC 3.6.1.19, 3.6.1.23
   H2O + dUTP => PPi + 2 H+ + dUMP  (cytosol)
   Genes: NMB0893

7. 2'-Deoxyuridine 5'-monophosphate phosphohydrolase, EC 3.1.3.5
   H2O + dUMP => Phosphate + Deoxyuridine  (cytosol)
   Genes: NMB2015 or NMB1484

8. 5,10-Methylenetetrahydrofolate:dUMP C-methyltransferase, EC 2.1.1.45
   5-10-Methylenetetrahydrofolate + dUMP => dTMP + Dihydrofolate  (cytosol)
   Genes: NMB1709

9. Thymidylate 5'-phosphohydrolase, EC 3.1.3.35, 3.1.3.5
   H2O + dTMP => Phosphate + Thymidine  (cytosol)
   Genes: NMB2015

10. ATP:dTMP phosphotransferase, EC 2.7.4.12, 2.7.4.13, 2.7.4.9
   ATP + H+ + dTMP <=> ADP + dTDP  (cytosol)
   Genes: NMB0670

11. ATP:dTDP phosphotransferase, EC 2.7.4.6
   ATP + dTDP <=> ADP + TTP  (cytosol)
   Genes: NMB1307

12. ATP:dCMP phosphotransferase, EC 2.7.4.14, 2.7.4.25
   ATP + H+ + dCMP <=> ADP + dCDP  (cytosol)
   Genes: NMB1300

13. NADPH:oxidized-thioredoxin oxidoreductase, EC 1.6.4.5, 1.8.1.9
   NADPH + H+ + trdox <=> NADP + trdrd  (cytosol)
   Genes: NMB1324

14. 2'-Deoxyuridine 5'-diphosphate:oxidized-thioredoxin 2'-oxidoreductase, EC 1.17.4.1
   UDP + trdrd => H2O + dUDP + trdox  (cytosol)
   Genes: NMB1288 or NMB1291

15. ATP:CDP phosphotransferase, EC 2.7.4.6
   ATP + CDP <=> ADP + CTP  (cytosol)
   Genes: NMB1307

16. UTP:ammonia ligase(ADP-forming), EC 6.3.4.2
   ATP + NH3 + UTP <=> ADP + Phosphate + CTP + 2 H+  (cytosol)
   Genes: NMB1554

17. CTP aminohydrolase, EC 3.5.4.13
   H2O + CTP + H+ => NH3 + UTP  (cytosol)
   Genes: NMB0849

18. UTP:L-glutamine amido-ligase (ADP-forming), EC 6.3.4.2
   H2O + ATP + L-Glutamine + UTP => ADP + Phosphate + L-Glutamate + CTP + 2 H+  (cytosol)
   Genes: NMB1554

19. ATP:UDP phosphotransferase, EC 2.7.4.6
   ATP + UDP <=> ADP + UTP  (cytosol)
   Genes: NMB1307

20. 2'-Deoxycytidine 5'-monophosphate phosphohydrolase, EC 3.1.3.-, 3.1.3.5
   H2O + dCMP => Phosphate + Deoxycytidine  (cytosol)
   Genes: NMB2015

21. Orotidine-5'-phosphate:diphosphate phospho-alpha-D-ribosyl-transferase, EC 2.4.2.10
   PRPP + Orotate => PPi + H+ + Orotidylic acid  (cytosol)
   Genes: NMB1874

22. orotidine-5'-phosphate carboxy-lyase (UMP-forming), EC 4.1.1.23
   H+ + Orotidylic acid => CO2 + UMP  (cytosol)
   Genes: NMB0824

23. Uridine 5'-monophosphate phosphohydrolase, EC 3.1.3.5
   H2O + UMP => Phosphate + Uridine  (cytosol)
   Genes: NMB2015

24. ATP:UMP phosphotransferase, EC 2.7.4.14, 2.7.4.22, 2.7.4.4
   ATP + H+ + UMP => ADP + UDP  (cytosol)

25. (S)-Dihydroorotate amidohydrolase, EC 3.5.2.3
   H2O + S-Dihydroorotate <=> H+ + N-Carbamoyl-L-aspartate  (cytosol)
   Genes: NMB0682

26. Cytidine-5'-monophosphate phosphohydrolase, EC 3.1.3.5, 3.1.3.91
   H2O + CMP => Phosphate + Cytidine  (cytosol)
   Genes: NMB2015

27. ITP:cytidine 5'-phosphotransferase, EC 2.7.1.48
   ITP + Cytidine <=> CMP + H+ + IDP  (cytosol)
   Genes: NMB1300

28. uracil hydro-lyase (adding D-ribose 5-phosphate;pseudouridine-5'-phosphate-forming), EC 3.2.-.-, 4.2.1.70
   Uracil + ribose-5-phosphate => H2O + Pseudouridine 5'-phosphate  (cytosol)
   Genes: (NMB2036 and NMB0806 and NMB1374) or (NMB1298 and NMB1361 and NMB2018 and NMB1496 and NMB0704 and NMB0198)

29. UMP:diphosphate phospho-alpha-D-ribosyltransferase, EC 2.4.2.9
   Uracil + PRPP => PPi + H+ + UMP  (cytosol)
   Genes: NMB0774

30. hydrogen-carbonate:L-glutamine amido-ligase (ADP-forming, carbamate-phosphorylating), EC 6.3.5.5
   H2O + 2 ATP + L-Glutamine + H2CO3 => 2 ADP + Phosphate + L-Glutamate + 2 H+ + Carbamoylphosphate  (cytosol)
   Genes: NMB1855 and NMB1849

31. Carbamoyl-phosphate:L-aspartate carbamoyltransferase, EC 2.1.3.2
   L-Aspartate + Carbamoylphosphate => Phosphate + H+ + N-Carbamoyl-L-aspartate  (cytosol)
   Genes: NMB0106 or NMB0107

Genes: NMB1300, NMB1307, NMB2015, NMB0824, NMB1874, NMB0682, NMB2036, NMB0806, NMB1374, NMB1298, NMB1361, NMB2018, NMB1496, NMB0704, NMB0198, NMB0774, NMB1554, NMB0106, NMB0107, NMB0849, NMB1855, NMB1849, NMB1288, NMB1291, NMB1484, NMB0893, NMB0670, NMB1324, NMB1709